# Cardiolipin Biosynthesis CL(16:1(9Z)/18:1(9Z)/22:5(7Z,10Z,13Z,16Z,19Z)/18:0) (SMP0210164)

Organism: Homo sapiens
Category: Metabolite Pathway / Metabolic

## Summary
Cardiolipin (CL) is an important component of the inner mitochondrial membrane where it constitutes about 20% of the total lipid composition. It is essential for the optimal function of numerous enzymes that are involved in mitochondrial energy metabolism (Wikipedia). Cardiolipin biosynthesis occurs mainly in the mitochondria, but there also exists an alternative synthesis route for CDP-diacylglycerol that takes place in the endoplasmic reticulum. This second route may supplement this pathway. All membrane-localized enzymes are coloured dark green in the image. First, dihydroxyacetone phosphate (or glycerone phosphate) from glycolysis is used by the cytosolic enzyme glycerol-3-phosphate dehydrogenase [NAD(+)] to synthesize sn-glycerol 3-phosphate. Second, the mitochondrial outer membrane enzyme glycerol-3-phosphate acyltransferase esterifies an acyl-group to the sn-1 position of sn-glycerol 3-phosphate to form 1-acyl-sn-glycerol 3-phosphate (lysophosphatidic acid or LPA). Third, the enzyme 1-acyl-sn-glycerol-3-phosphate acyltransferase converts LPA into phosphatidic acid (PA or 1,2-diacyl-sn-glycerol 3-phosphate) by esterifying an acyl-group to the sn-2 position of the glycerol backbone. PA is then transferred to the inner mitochondrial membrane to continue cardiolipin synthesis. Fourth, magnesium-dependent phosphatidate cytidylyltransferase catalyzes the conversion of PA into CDP-diacylglycerol. Fifth, CDP-diacylglycerol--glycerol-3-phosphate 3-phosphatidyltransferase synthesizes phosphatidylglycerophosphate (PGP). Sixth, phosphatidylglycerophosphatase and protein-tyrosine phosphatase dephosphorylates PGP to form phosphatidylglycerol (PG). Last, cardiolipin synthase catalyzes the synthesis of cardiolipin by transferring a phosphatidyl group from a second CDP-diacylglycerol to PG. It requires a divalent metal cation cofactor.

## Reactions among these elements
1. Dihydroxyacetone phosphate + NADH => Glycerol 3-phosphate + NAD; catalysed by Glycerol-3-phosphate dehydrogenase [NAD(+)], cytoplasmic (GPD1)
2. LysoPA(16:1(9Z)/0:0) + Oleoyl-CoA => PA(16:1(9Z)/18:1(9Z)) + Coenzyme A; catalysed by 1-Acyl-sn-glycerol-3-phosphate acyltransferase epsilon (AGPAT5)
3. Cytidine triphosphate + PA(16:1(9Z)/18:1(9Z)) => Pyrophosphate + CDP-DG(16:1(9Z)/18:1(9Z)); catalysed by Phosphatidate cytidylyltransferase 2 (CDS2)
4. CDP-DG(16:1(9Z)/18:1(9Z)) + Glycerol 3-phosphate => PGP(16:1(9Z)/18:1(9Z)) + Cytidine monophosphate; catalysed by CDP-diacylglycerol--glycerol-3-phosphate 3-phosphatidyltransferase, mitochondrial (PGS1)

## Proteins
Glycerol-3-phosphate dehydrogenase [NAD(+)], cytoplasmic (GPD1, P21695); 1-Acyl-sn-glycerol-3-phosphate acyltransferase epsilon (AGPAT5, Q9NUQ2); Phosphatidate cytidylyltransferase 2 (CDS2, O95674); CDP-diacylglycerol--glycerol-3-phosphate 3-phosphatidyltransferase, mitochondrial (PGS1, Q32NB8); Phosphatidylglycerophosphatase and protein-tyrosine phosphatase 1 (PTPMT1, Q8WUK0); Cardiolipin synthase (CRLS1, Q9UJA2)

## Metabolites
CDP-DG(16:1(9Z)/18:1(9Z)); CDP-DG(22:5(7Z,10Z,13Z,16Z,19Z)/18:0); Cytidine monophosphate; Cytidine triphosphate; Dihydroxyacetone phosphate; Glycerol 3-phosphate; LysoPA(16:1(9Z)/0:0); NAD; NADH; Oleoyl-CoA; PA(16:1(9Z)/18:1(9Z)); PG(16:0/16:0); PGP(16:1(9Z)/18:1(9Z))

## References
PMID 16678169, PMID 21173190, PMID 22409430, PMID 18238778, PMID 16460752, PMID 24549054, PMID 7772607, PMID 14702039, PMID 17974005